Pathway: DNA replication - Campylobacter coli 15-537360
KEGG pathway ccq03030
Organism: Campylobacter coli 15-537360 (Prokaryotes > Bacteria > Campylobacterota > Campylobacter)
The steps and any description are KEGG's general ones. This genome's genes are matched to them by orthology.
Class: Genetic Information Processing > Replication and repair

[Genes]
  N149_0449: 3'-5' exonuclease [K02342; EC 2.7.7.7]
  dnaE (N149_0672): DNA polymerase III subunit alpha [K02337; EC 2.7.7.7]
  N149_1102: DNA polymerase III subunit gamma/tau [K02343; EC 2.7.7.7]
  N149_1228: DNA polymerase III subunit delta' [K02341; EC 2.7.7.7]
  N149_0600: hypothetical protein [K02340; EC 2.7.7.7]
  N149_0002: DNA polymerase III subunit beta [K02338; EC 2.7.7.7]
  N149_0546: replicative DNA helicase [K02314; EC 5.6.2.3]
  N149_0115: DNA primase [K02316; EC 2.7.7.101]
  ssb (N149_02040): single-stranded DNA-binding protein [K03111]
  N149_1012: single-stranded DNA-binding protein [K03111]
  rnhA (N149_0117): ribonuclease HI [K03469; EC 3.1.26.4]
  N149_0013: ribonuclease HII [K03470; EC 3.1.26.4]
  ligA (N149_1226): NAD-dependent DNA ligase LigA [K01972; EC 6.5.1.2]
